Transport, extracellular in Streptococcus pyogenes Alab49
Subsystem of AGORA2 Streptococcus pyogenes Alab49, a genome-scale metabolic model of Streptococcus pyogenes Alab49, version 2.01. It holds 123 reactions and 78 genes.

1. 1,2 diacylglycerol transport (extracellular to cytoplasm, n-C18:0) (12DGR180ti)
   1,2-Diacyl-sn-glycerol (dioctadecanoyl, n-C18:0) [extracellular space] => 1,2-Diacyl-sn-glycerol (dioctadecanoyl, n-C18:0) [cytosol]

2. Acetoacetate Transport via Proton Symport (ACACt2)
   Acetoacetate [extracellular space] + proton [extracellular space] <=> Acetoacetate [cytosol] + proton [cytosol]
   Genes: SPYALAB49_RS00790

3. Acetaldehyde Reversible Transport (ACALDt)
   Acetaldehyde [extracellular space] <=> Acetaldehyde [cytosol]

4. N-acetylglucosamine transport via proton symport irreversible (ACGAMt2)
   N-acetyl-D-glucosamine [extracellular space] + proton [extracellular space] => N-acetyl-D-glucosamine [cytosol] + proton [cytosol]

5. N-Acetyl-D-glucosamine transport via PEP:Pyr PTS (ACGApts), EC 2.7.1.69
   N-acetyl-D-glucosamine [extracellular space] + Phosphoenolpyruvate [cytosol] => N-acetyl-D-glucosamine 6-phosphate(2-) [cytosol] + Pyruvate [cytosol]
   Genes: unknown genes and SPYALAB49_RS05460

6. N-acetylneuraminic acid uptake via ABC transporter (ACNAMabc)
   N-acetylneuraminate [extracellular space] + ATP [cytosol] + Water [cytosol] => N-acetylneuraminate [cytosol] + ADP [cytosol] + proton [cytosol] + hydrogenphosphate [cytosol]

7. acetate transporter (ACtr)
   Acetate [extracellular space] <=> Acetate [cytosol]

8. L-alanyl-L-aspartate transport via ABC system (ALAASPabc)
   L-alanyl-L-aspartate [extracellular space] + ATP [cytosol] + Water [cytosol] => ADP [cytosol] + L-alanyl-L-aspartate [cytosol] + proton [cytosol] + hydrogenphosphate [cytosol]
   Genes: SPYALAB49_RS01390 or SPYALAB49_RS01380 or SPYALAB49_RS01385 or SPYALAB49_RS01370

9. L-alanyl-L-glutamine transport via ABC system (ALAGLNabc)
   L-alanyl-L-glutamine [extracellular space] + ATP [cytosol] + Water [cytosol] => ADP [cytosol] + L-alanyl-L-glutamine [cytosol] + proton [cytosol] + hydrogenphosphate [cytosol]
   Genes: SPYALAB49_RS01390 or SPYALAB49_RS01380 or SPYALAB49_RS01385 or SPYALAB49_RS01370

10. L-alanyl-L-glutamate transport via ABC system (ALAGLUabc)
   L-alanyl-L-glutamate [extracellular space] + ATP [cytosol] + Water [cytosol] => ADP [cytosol] + L-alanyl-L-glutamate [cytosol] + proton [cytosol] + hydrogenphosphate [cytosol]
   Genes: SPYALAB49_RS01390 or SPYALAB49_RS01380 or SPYALAB49_RS01385 or SPYALAB49_RS01370

11. L-alanylglycine transport via ABC system (ALAGLYabc)
   L-alanylglycine [extracellular space] + ATP [cytosol] + Water [cytosol] => ADP [cytosol] + L-alanylglycine [cytosol] + proton [cytosol] + hydrogenphosphate [cytosol]
   Genes: SPYALAB49_RS01390 or SPYALAB49_RS01380 or SPYALAB49_RS01385 or SPYALAB49_RS01370

12. L-alanyl-L-histidine transport via ABC system (ALAHISabc)
   L-alanyl-L-histidine [extracellular space] + ATP [cytosol] + Water [cytosol] => ADP [cytosol] + L-alanyl-L-histidine [cytosol] + proton [cytosol] + hydrogenphosphate [cytosol]
   Genes: SPYALAB49_RS01390 or SPYALAB49_RS01380 or SPYALAB49_RS01385 or SPYALAB49_RS01370

13. L-alanyl-L-leucine transport via ABC system (ALALEUabc)
   L-alanyl-L-leucine [extracellular space] + ATP [cytosol] + Water [cytosol] => ADP [cytosol] + L-alanyl-L-leucine [cytosol] + proton [cytosol] + hydrogenphosphate [cytosol]
   Genes: SPYALAB49_RS01390 or SPYALAB49_RS01380 or SPYALAB49_RS01385 or SPYALAB49_RS01370

14. L-alanyl-L-threonine transport via ABC system (ALATHRabc)
   L-alanyl-L-threonine [extracellular space] + ATP [cytosol] + Water [cytosol] => ADP [cytosol] + L-alanyl-L-threonine [cytosol] + proton [cytosol] + hydrogenphosphate [cytosol]
   Genes: SPYALAB49_RS01390 or SPYALAB49_RS01380 or SPYALAB49_RS01385 or SPYALAB49_RS01370

15. L-Alanine Reversible Transport via Proton Symport (ALAt2r)
   L-alanine [extracellular space] + proton [extracellular space] <=> L-alanine [cytosol] + proton [cytosol]

16. arbutin transport via PEP:Pyr PTS (ARBTpts)
   Arbutin [extracellular space] + Phosphoenolpyruvate [cytosol] => Arbutin 6-phosphate [cytosol] + Pyruvate [cytosol]
   Genes: SPYALAB49_RS05460 and SPYALAB49_RS02500 and SPYALAB49_RS02500 and SPYALAB49_RS02500 and unknown gene

17. L-arabinose transport via ABC system (ARBabc), EC 3.6.3.17
   L-arabinose [extracellular space] + ATP [cytosol] + Water [cytosol] => ADP [cytosol] + L-arabinose [cytosol] + proton [cytosol] + hydrogenphosphate [cytosol]
   Genes: (SPYALAB49_RS06265 and SPYALAB49_RS06270 and SPYALAB49_RS06275) or SPYALAB49_RS08155

18. L arginine transport in via proton symport (ARGt2)
   L-arginine [extracellular space] + proton [extracellular space] => L-arginine [cytosol] + proton [cytosol]

19. Y+Lat2 Utilized Transport (r1667)
   L-arginine [extracellular space] + Ornithine [cytosol] <=> L-arginine [cytosol] + Ornithine [extracellular space]
   Genes: SPYALAB49_RS06110

20. arsenobetaine transport in via ABC system (ARSENBabc)
   Arsenobetaine [extracellular space] + ATP [cytosol] + Water [cytosol] => ADP [cytosol] + Arsenobetaine [cytosol] + proton [cytosol] + hydrogenphosphate [cytosol]
   Genes: SPYALAB49_RS00970 and SPYALAB49_RS00975 and SPYALAB49_RS00975

21. Transport of (R)-3-hydroxybutanoate [extraorganism-cytosol](passive) (BHBtp)
   (R)-3-hydroxybutyrate [extracellular space] <=> (R)-3-hydroxybutyrate [cytosol]
   Genes: SPYALAB49_RS06780

22. Biotin transport via ABC system (BTNabc)
   ATP [cytosol] + Biotin [extracellular space] + Water [cytosol] => ADP [cytosol] + Biotin [cytosol] + proton [cytosol] + hydrogenphosphate [cytosol]
   Genes: SPYALAB49_RS01065

23. Butyrate Transport via Proton Symport, Reversible (BUTt2r)
   Butyrate [extracellular space] + proton [extracellular space] <=> Butyrate [cytosol] + proton [cytosol]
   Genes: SPYALAB49_RS00790

24. Calcium transport via proton antiport, irreversible (CAt4i)
   calcium(2+) [extracellular space] + proton [cytosol] => calcium(2+) [cytosol] + proton [extracellular space]

25. cadmium transport out via ABC system (CD2abc1), EC 3.6.3.3, 3.6.3.46
   ATP [cytosol] + Cadmium [cytosol] + Water [cytosol] => ADP [cytosol] + Cadmium [extracellular space] + proton [cytosol] + hydrogenphosphate [cytosol]
   Genes: SPYALAB49_RS05680

26. cadmium transport out via antiport, reversible (CD2t6r)
   Cadmium [cytosol] + proton [extracellular space] + potassium [extracellular space] <=> Cadmium [extracellular space] + proton [cytosol] + potassium [cytosol]
   Genes: SPYALAB49_RS03345

27. potassium transport via uniport reversible (facilitated diffusion) (Kt1r)
   potassium [extracellular space] <=> potassium [cytosol]

28. potassium proton antiporter irreversible (Kt3)
   proton [extracellular space] + potassium [cytosol] => proton [cytosol] + potassium [extracellular space]
   Genes: SPYALAB49_RS01525 or SPYALAB49_RS01520

29. Zinc transport out via antiport (ZN2t4)
   proton [extracellular space] + potassium [extracellular space] + Zinc [cytosol] <=> proton [cytosol] + potassium [cytosol] + Zinc [extracellular space]
   Genes: SPYALAB49_RS03345

30. zinc transport via ABC system (ZNabc), EC 3.6.3.5
   ATP [cytosol] + Water [cytosol] + Zinc [extracellular space] => ADP [cytosol] + proton [cytosol] + hydrogenphosphate [cytosol] + Zinc [cytosol]
   Genes: SPYALAB49_RS00610 and unknown gene and SPYALAB49_RS00615

31. cellobiose transport via PEPPyr PTS (CELBpts)
   cellobiose [extracellular space] + Phosphoenolpyruvate [cytosol] => 6-Phospho-beta-D-glucosyl-(1,4)-D-glucose [cytosol] + Pyruvate [cytosol]
   Genes: ((SPYALAB49_RS05240 or SPYALAB49_RS08410) and (SPYALAB49_RS08420 or SPYALAB49_RS05250)) or (SPYALAB49_RS05255 or SPYALAB49_RS08415)

32. L-cysteinylglycine transport via ABC system (CGLYabc)
   ATP [cytosol] + L-cysteinylglycine [extracellular space] + Water [cytosol] => ADP [cytosol] + L-cysteinylglycine [cytosol] + proton [cytosol] + hydrogenphosphate [cytosol]
   Genes: SPYALAB49_RS01390 or SPYALAB49_RS01380 or SPYALAB49_RS01385 or SPYALAB49_RS01370

33. CO2 Transporter via Diffusion (CO2t)
   Carbon dioxide [extracellular space] <=> Carbon dioxide [cytosol]

34. cobalt transport in/out via permease (no H+) (COBALTt5)
   Co2+ [cytosol] <=> Co2+ [extracellular space]
   Genes: SPYALAB49_RS07535 or SPYALAB49_RS06175

35. Crotono-betaine ABC transport (CTBTabc)
   ATP [cytosol] + crotonobetaine [extracellular space] + Water [cytosol] => ADP [cytosol] + crotonobetaine [cytosol] + proton [cytosol] + hydrogenphosphate [cytosol]
   Genes: SPYALAB49_RS00970 and SPYALAB49_RS00975 and SPYALAB49_RS00975

36. L-cysteine transport via ABC system (CYSabc), EC 3.6.3.21
   ATP [cytosol] + L-cysteine [extracellular space] + Water [cytosol] => ADP [cytosol] + L-cysteine [cytosol] + proton [cytosol] + hydrogenphosphate [cytosol]
   Genes: SPYALAB49_RS01490

37. diacetyl transport out via proton antiport (DACTt3)
   Diacetyl [cytosol] + proton [extracellular space] => Diacetyl [extracellular space] + proton [cytosol]

38. M-diaminopimelic acid ABC transport (DAPabc)
   meso-2,6-Diaminoheptanedioate [extracellular space] + ATP [cytosol] + Water [cytosol] => meso-2,6-Diaminoheptanedioate [cytosol] + ADP [cytosol] + proton [cytosol] + hydrogenphosphate [cytosol]

39. Gemcitabine (2,2-difluorodeoxycytidine) Purine nucleoside ABC transporter (DFDCYTDabc)
   ATP [cytosol] + Gemcitabine [extracellular space] + Water [cytosol] => ADP [cytosol] + Gemcitabine [cytosol] + proton [cytosol] + hydrogenphosphate [cytosol]
   Genes: 487215.4.888_25.peg or 487215.4.889_24.peg

40. 2,2-Difluorodeoxyuridine export (DFDURIte)
   2,2-Difluorodeoxyuridine [cytosol] => 2,2-Difluorodeoxyuridine [extracellular space]
   Genes: 487215.4.888_25.peg or 487215.4.889_24.peg

41. ethanol reversible transport via proton symport (ETOHt2r)
   Ethanol [extracellular space] + proton [extracellular space] <=> Ethanol [cytosol] + proton [cytosol]

42. iron (II) transport via ABC system (FE2abc)
   ATP [cytosol] + Fe2+ [extracellular space] + Water [cytosol] => ADP [cytosol] + Fe2+ [cytosol] + proton [cytosol] + hydrogenphosphate [cytosol]

43. iron (III) transport via ABC system (FE3abc), EC 3.6.3.30
   ATP [cytosol] + Fe3+ [extracellular space] + Water [cytosol] => ADP [cytosol] + Fe3+ [cytosol] + proton [cytosol] + hydrogenphosphate [cytosol]

44. Ferrichrome transport via ABC module (FECRMabc)
   ATP [cytosol] + Ferrichrome [extracellular space] + Water [cytosol] => ADP [cytosol] + Ferrichrome [cytosol] + proton [cytosol] + hydrogenphosphate [cytosol]
   Genes: unknown genes and SPYALAB49_RS01730

45. Folate Transport via Proton Symport (FOLt)
   Folate [extracellular space] + proton [extracellular space] <=> Folate [cytosol] + proton [cytosol]

46. formate transport via diffusion (FORt)
   Formate [extracellular space] <=> Formate [cytosol]

47. D-fructose transport via PEP:Pyr PTS (FRUpts)
   D-Fructose [extracellular space] + Phosphoenolpyruvate [cytosol] => D-Fructose 1-phosphate [cytosol] + Pyruvate [cytosol]
   Genes: SPYALAB49_RS03390 and unknown gene and SPYALAB49_RS03390 and SPYALAB49_RS05460 and SPYALAB49_RS03390

48. Galactitol transport via PEP:Pyr PTS (GALTpts)
   galactitol [extracellular space] + Phosphoenolpyruvate [cytosol] => Galactitol 1-phosphate [cytosol] + Pyruvate [cytosol]
   Genes: unknown genes and SPYALAB49_RS05460 and unknown gene

49. D-galactose transport via ABC system (GALabc), EC 3.6.3.17
   ATP [cytosol] + D-Galactose [extracellular space] + Water [cytosol] => ADP [cytosol] + D-Galactose [cytosol] + proton [cytosol] + hydrogenphosphate [cytosol]

50. D-glucosamine transport via PEP:Pyr PTS (GAMpts)
   D-Glucosamine [extracellular space] + Phosphoenolpyruvate [cytosol] => D-Glucosamine 6-phosphate [cytosol] + Pyruvate [cytosol]
   Genes: SPYALAB49_RS05460 and unknown gene

51. gbbtn[c] ABC transport (GBBTNabc)
   ATP [cytosol] + gamma-butyrobetaine [extracellular space] + Water [cytosol] => ADP [cytosol] + gamma-butyrobetaine [cytosol] + proton [cytosol] + hydrogenphosphate [cytosol]
   Genes: SPYALAB49_RS00975 and SPYALAB49_RS00970 and SPYALAB49_RS00975

52. D-glucose transport via ABC system (GLCabc), EC 3.6.3.17
   ATP [cytosol] + D-glucose [extracellular space] + Water [cytosol] => ADP [cytosol] + D-glucose [cytosol] + proton [cytosol] + hydrogenphosphate [cytosol]
   Genes: (SPYALAB49_RS06275 and SPYALAB49_RS06265 and SPYALAB49_RS06270) or SPYALAB49_RS08155

53. D-glucose transport via PEP:Pyr PTS (GLCpts)
   D-glucose [extracellular space] + Phosphoenolpyruvate [cytosol] => D-Glucose 6-phosphate [cytosol] + Pyruvate [cytosol]
   Genes: unknown genes and SPYALAB49_RS05460) or (SPYALAB49_RS08195 and SPYALAB49_RS08195)

54. L-glutamine transport via ABC system (GLNabc), EC 3.6.3.21
   ATP [cytosol] + L-glutamine [extracellular space] + Water [cytosol] => ADP [cytosol] + L-glutamine [cytosol] + proton [cytosol] + hydrogenphosphate [cytosol]
   Genes: SPYALAB49_RS05230 and SPYALAB49_RS05230 and (SPYALAB49_RS05945 or SPYALAB49_RS05235)

55. Glycyl-L-asparagine transport via ABC system (GLYASNabc)
   ATP [cytosol] + Glycyl-L-asparagine [extracellular space] + Water [cytosol] => ADP [cytosol] + Glycyl-L-asparagine [cytosol] + proton [cytosol] + hydrogenphosphate [cytosol]
   Genes: SPYALAB49_RS01390 or SPYALAB49_RS01380 or SPYALAB49_RS01385 or SPYALAB49_RS01370

56. Glycyl-L-aspartate transport via ABC system (GLYASPabc)
   ATP [cytosol] + Glycyl-L-aspartate [extracellular space] + Water [cytosol] => ADP [cytosol] + Glycyl-L-aspartate [cytosol] + proton [cytosol] + hydrogenphosphate [cytosol]
   Genes: SPYALAB49_RS01390 or SPYALAB49_RS01380 or SPYALAB49_RS01385 or SPYALAB49_RS01370

57. Glycine betaine transport via ABC system (GLYBabc)
   ATP [cytosol] + glycine betaine [extracellular space] + Water [cytosol] => ADP [cytosol] + glycine betaine [cytosol] + proton [cytosol] + hydrogenphosphate [cytosol]
   Genes: (SPYALAB49_RS00970 and SPYALAB49_RS00975 and SPYALAB49_RS00975) or SPYALAB49_RS04195 or SPYALAB49_RS04200 or SPYALAB49_RS00970

58. glycerol-3-phosphate transport in via proton symport (GLYC3Pt)
   Glycerol 3-phosphate [extracellular space] + proton [extracellular space] <=> Glycerol 3-phosphate [cytosol] + proton [cytosol]
   Genes: SPYALAB49_RS01915

59. Gly-Cys ABC transporter (GLYCYSabc)
   ATP [cytosol] + Gly-Cys [extracellular space] + Water [cytosol] => ADP [cytosol] + Gly-Cys [cytosol] + proton [cytosol] + hydrogenphosphate [cytosol]
   Genes: SPYALAB49_RS01390 or SPYALAB49_RS01380 or SPYALAB49_RS01385 or SPYALAB49_RS01370

60. Glycerol Transport via Channel (GLYCt)
   Glycerol [cytosol] <=> Glycerol [extracellular space]
   Genes: SPYALAB49_RS06935

61. Glycyl-L-glutamine transport via ABC system (GLYGLNabc)
   ATP [cytosol] + Glycyl-L-glutamine [extracellular space] + Water [cytosol] => ADP [cytosol] + Glycyl-L-glutamine [cytosol] + proton [cytosol] + hydrogenphosphate [cytosol]
   Genes: SPYALAB49_RS01390 or SPYALAB49_RS01380 or SPYALAB49_RS01385 or SPYALAB49_RS01370

62. Glycyl-L-glutamate transport via ABC system (GLYGLUabc)
   ATP [cytosol] + Glycyl-L-glutamate [extracellular space] + Water [cytosol] => ADP [cytosol] + Glycyl-L-glutamate [cytosol] + proton [cytosol] + hydrogenphosphate [cytosol]
   Genes: SPYALAB49_RS01390 or SPYALAB49_RS01380 or SPYALAB49_RS01385 or SPYALAB49_RS01370

63. Transport of Glycylleucine by the Apical Pept1 Amino Acid Transporters (GLYLEUPEPT1tc)
   Glycylleucine [extracellular space] + proton [extracellular space] => Glycylleucine [cytosol] + proton [cytosol]
   Genes: SPYALAB49_RS01390 or SPYALAB49_RS01380 or SPYALAB49_RS01385 or SPYALAB49_RS01370

64. Glycyl-L-methionine transport via ABC system (GLYMETabc)
   ATP [cytosol] + Glycyl-L-methionine [extracellular space] + Water [cytosol] => ADP [cytosol] + Glycyl-L-methionine [cytosol] + proton [cytosol] + hydrogenphosphate [cytosol]
   Genes: SPYALAB49_RS01390 or SPYALAB49_RS01380 or SPYALAB49_RS01385 or SPYALAB49_RS01370

65. Glycyl-L-phenylalanine transport via ABC system (GLYPHEabc)
   ATP [cytosol] + Glycylphenylalanine [extracellular space] + Water [cytosol] => ADP [cytosol] + Glycylphenylalanine [cytosol] + proton [cytosol] + hydrogenphosphate [cytosol]
   Genes: SPYALAB49_RS01390 or SPYALAB49_RS01380 or SPYALAB49_RS01385 or SPYALAB49_RS01370

66. Glycyl-L-proline transport via ABC system (GLYPROabc)
   ATP [cytosol] + Glycylproline [extracellular space] + Water [cytosol] => ADP [cytosol] + Glycylproline [cytosol] + proton [cytosol] + hydrogenphosphate [cytosol]
   Genes: SPYALAB49_RS01390 or SPYALAB49_RS01380 or SPYALAB49_RS01385 or SPYALAB49_RS01370

67. Glycyl-L-tyrosine transport via ABC system (GLYTYRabc)
   ATP [cytosol] + Glycyl-L-tyrosine [extracellular space] + Water [cytosol] => ADP [cytosol] + Glycyl-L-tyrosine [cytosol] + proton [cytosol] + hydrogenphosphate [cytosol]
   Genes: SPYALAB49_RS01390 or SPYALAB49_RS01380 or SPYALAB49_RS01385 or SPYALAB49_RS01370

68. H2O Transport via Diffusion (H2Ot)
   Water [extracellular space] <=> Water [cytosol]

69. Heme transport via ABC system (HEMEti), EC 3.6.3.41
   ATP [cytosol] + Water [cytosol] + Protoheme [extracellular space] => ADP [cytosol] + proton [cytosol] + Protoheme [cytosol] + hydrogenphosphate [cytosol]

70. Mercury (Hg+2) ABC transporter (HG2abc)
   ATP [cytosol] + Water [cytosol] + Hg2+ [cytosol] => ADP [cytosol] + proton [cytosol] + Hg2+ [extracellular space] + hydrogenphosphate [cytosol]
   Genes: SPYALAB49_RS05680

71. L-histidine reversible transport via proton symport (HISt2r)
   proton [extracellular space] + L-histidine [extracellular space] <=> proton [cytosol] + L-histidine [cytosol]

72. L-isoleucine reversible transport via proton symport (ILEt2r)
   proton [extracellular space] + L-isoleucine [extracellular space] <=> proton [cytosol] + L-isoleucine [cytosol]
   Genes: SPYALAB49_RS01510

73. Lactose transport via PEP:Pyr PTS (LACpts), EC 2.8.3.1
   Lactose [extracellular space] + Phosphoenolpyruvate [cytosol] => Lactose 6-phosphate [cytosol] + Pyruvate [cytosol]
   Genes: SPYALAB49_RS07940 or SPYALAB49_RS07945 or SPYALAB49_RS07940

74. L-leucine reversible transport via proton symport (LEUt2r)
   proton [extracellular space] + L-leucine [extracellular space] <=> proton [cytosol] + L-leucine [cytosol]
   Genes: SPYALAB49_RS01510

75. L-lysine reversible transport via proton symport (LYSt2r)
   proton [extracellular space] + L-lysine [extracellular space] <=> proton [cytosol] + L-lysine [cytosol]

76. L-Lactate Reversible Transport via Proton Symport (L_LACt2r)
   proton [extracellular space] + L-lactate [extracellular space] <=> proton [cytosol] + L-lactate [cytosol]

77. maltohexaose transport via ABC system (MALTHXabc)
   ATP [cytosol] + Water [cytosol] + Maltohexaose [extracellular space] => ADP [cytosol] + proton [cytosol] + Maltohexaose [cytosol] + hydrogenphosphate [cytosol]
   Genes: SPYALAB49_RS05175 or SPYALAB49_RS05180 or SPYALAB49_RS05170

78. Maltotriose transport via ABC system (MALTTRabc), EC 3.6.3
   ATP [cytosol] + Water [cytosol] + maltotriose [extracellular space] => ADP [cytosol] + proton [cytosol] + maltotriose [cytosol] + hydrogenphosphate [cytosol]
   Genes: SPYALAB49_RS05170 and SPYALAB49_RS05175 and SPYALAB49_RS05180 and unknown gene

79. maltose transport via ABC system (MALTabc), EC 3.6.3.19
   ATP [cytosol] + Water [cytosol] + Maltose [extracellular space] => ADP [cytosol] + proton [cytosol] + Maltose [cytosol] + hydrogenphosphate [cytosol]
   Genes: (SPYALAB49_RS06270 and SPYALAB49_RS06265 and SPYALAB49_RS06275) or SPYALAB49_RS08155 or (SPYALAB49_RS05170 and SPYALAB49_RS05175 and SPYALAB49_RS05180)

80. maltose transport via PEP:Pyr PTS (MALTpts)
   Maltose [extracellular space] + Phosphoenolpyruvate [cytosol] => Maltose 6-phosphate [cytosol] + Pyruvate [cytosol]
   Genes: SPYALAB49_RS08195 and unknown gene and SPYALAB49_RS08195 and SPYALAB49_RS05460

81. D-mannose transport via PEP:Pyr PTS (MANpts)
   D-Mannose [extracellular space] + Phosphoenolpyruvate [cytosol] => D-Mannose 6-phosphate [cytosol] + Pyruvate [cytosol]
   Genes: (SPYALAB49_RS03960 or SPYALAB49_RS07185) or (SPYALAB49_RS07175 and SPYALAB49_RS07180 and unknown gene and SPYALAB49_RS07175 and SPYALAB49_RS05460)

82. L-methionyl-L-alanine transport via ABC system (METALAabc)
   ATP [cytosol] + Water [cytosol] + L-methionyl-L-alanine [extracellular space] => ADP [cytosol] + proton [cytosol] + L-methionyl-L-alanine [cytosol] + hydrogenphosphate [cytosol]
   Genes: SPYALAB49_RS01390 or SPYALAB49_RS01380 or SPYALAB49_RS01385 or SPYALAB49_RS01370

83. D-methionine transport via ABC system (METDabc)
   ATP [cytosol] + Water [cytosol] + D-Methionine [extracellular space] => ADP [cytosol] + proton [cytosol] + D-Methionine [cytosol] + hydrogenphosphate [cytosol]
   Genes: SPYALAB49_RS01495 and unknown gene and SPYALAB49_RS01505

84. L-methionine S-oxide transport via ABC system (METSOX1abc)
   ATP [cytosol] + Water [cytosol] + L-Methionine Sulfoxide [extracellular space] => ADP [cytosol] + proton [cytosol] + L-Methionine Sulfoxide [cytosol] + hydrogenphosphate [cytosol]
   Genes: unknown gene and SPYALAB49_RS01495 and SPYALAB49_RS01505

85. L-methionine R-oxide transport via ABC system (METSOX2abc)
   ATP [cytosol] + Water [cytosol] + L-methionine-R-sulfoxide [extracellular space] => ADP [cytosol] + proton [cytosol] + L-methionine-R-sulfoxide [cytosol] + hydrogenphosphate [cytosol]
   Genes: SPYALAB49_RS01505 and unknown gene and SPYALAB49_RS01495

86. L-methionine transport via ABC system (METabc)
   ATP [cytosol] + Water [cytosol] + L-methionine [extracellular space] => ADP [cytosol] + proton [cytosol] + L-methionine [cytosol] + hydrogenphosphate [cytosol]
   Genes: SPYALAB49_RS01505 and SPYALAB49_RS01495 and unknown gene

87. Menaquinone secretion (menaquinone 7) (MK7te)
   Menaquinone 7 [extracellular space] => Menaquinone 7 [cytosol]

88. mannitol transport via PEP:Pyr PTS (MNLpts)
   D-Mannitol [extracellular space] + Phosphoenolpyruvate [cytosol] => D-Mannitol 1-phosphate [cytosol] + Pyruvate [cytosol]
   Genes: unknown genes and SPYALAB49_RS05460 and unknown genes

89. manganese transport via ABC system (MNabc), EC 3.6.3.35
   ATP [cytosol] + Water [cytosol] + Mn2+ [extracellular space] => ADP [cytosol] + proton [cytosol] + Mn2+ [cytosol] + hydrogenphosphate [cytosol]
   Genes: SPYALAB49_RS01955 and SPYALAB49_RS01950 and SPYALAB49_RS01960 and unknown gene

90. Transport of Ammonium ion (NH4tb), EC 3.2.1.18
   Ammonium [extracellular space] <=> Ammonium [cytosol]

91. NMN permease (NMNP)
   NMN [extracellular space] => NMN [cytosol]
   Genes: SPYALAB49_RS05275

92. nitrite transport in via proton symport, reversible (NO2t2r)
   proton [extracellular space] + Nitrite [extracellular space] <=> proton [cytosol] + Nitrite [cytosol]
   Genes: SPYALAB49_RS05655

93. O2 transport in via diffusion (O2t5i)
   O2 [extracellular space] => O2 [cytosol]

94. Lead (Pb+2) ABC transporter (PBt)
   ATP [cytosol] + Water [cytosol] + Lead [cytosol] => ADP [cytosol] + proton [cytosol] + Lead [extracellular space] + hydrogenphosphate [cytosol]
   Genes: SPYALAB49_RS05680

95. L-phenylalanine reversible transport via proton symport (PHEt2r)
   proton [extracellular space] + L-phenylalanine [extracellular space] <=> proton [cytosol] + L-phenylalanine [cytosol]

96. phosphate transport via ABC system (PIabc), EC 3.6.3.27
   ATP [cytosol] + Water [cytosol] + hydrogenphosphate [extracellular space] => ADP [cytosol] + proton [cytosol] + 2 hydrogenphosphate [cytosol]
   Genes: SPYALAB49_RS04655 and SPYALAB49_RS04645 and SPYALAB49_RS04650 and (SPYALAB49_RS04640 or SPYALAB49_RS04635)

97. PIt7ir
   3 Sodium [extracellular space] + hydrogenphosphate [extracellular space] => 3 Sodium [cytosol] + hydrogenphosphate [cytosol]
   Genes: SPYALAB49_RS06985

98. Pantothenate transport via ECF transporter (PNTOabc)
   ATP [cytosol] + Water [cytosol] + (R)-Pantothenate [extracellular space] => ADP [cytosol] + proton [cytosol] + hydrogenphosphate [cytosol] + (R)-Pantothenate [cytosol]

99. Active Transport (r0974)
   Sodium [extracellular space] + (R)-Pantothenate [extracellular space] <=> Sodium [cytosol] + (R)-Pantothenate [cytosol]

100. L-proline transport via ABC system (PROabc)
   ATP [cytosol] + Water [cytosol] + L-proline [extracellular space] => ADP [cytosol] + proton [cytosol] + hydrogenphosphate [cytosol] + L-proline [cytosol]
   Genes: SPYALAB49_RS04195 or SPYALAB49_RS04200

101. Putrescine-ABC transport (PTRCabc), EC 3.6.3.31
   ATP [cytosol] + Water [cytosol] + Putrescine [extracellular space] => ADP [cytosol] + proton [cytosol] + hydrogenphosphate [cytosol] + Putrescine [cytosol]
   Genes: SPYALAB49_RS04055 and unknown genes and SPYALAB49_RS04065 and SPYALAB49_RS04070 and SPYALAB49_RS04060 and unknown gene

102. riboflavin transport in via proton symport reversible (RIBFLVt2r)
   proton [extracellular space] + Riboflavin [extracellular space] <=> proton [cytosol] + Riboflavin [cytosol]
   Genes: SPYALAB49_RS01690

103. salicin transport via PEP:Pyr PTS (SALCpts)
   Phosphoenolpyruvate [cytosol] + Salicin [extracellular space] => Pyruvate [cytosol] + Salicin 6-phosphate [cytosol]
   Genes: SPYALAB49_RS05460 and SPYALAB49_RS02500 and unknown gene and SPYALAB49_RS02500 and SPYALAB49_RS02500

104. D sorbitol transport via PEPPyr PTS (SBTpts)
   Phosphoenolpyruvate [cytosol] + D-glucitol [extracellular space] => Pyruvate [cytosol] + D-Sorbitol 6-phosphate [cytosol]
   Genes: unknown genes and SPYALAB49_RS05460 and unknown genes

105. L-serine reversible transport via proton symport (SERt2r)
   proton [extracellular space] + L-serine [extracellular space] <=> proton [cytosol] + L-serine [cytosol]

106. Siroheme transport via ABC system (SHEMEabc)
   ATP [cytosol] + Water [cytosol] + Siroheme [extracellular space] => ADP [cytosol] + proton [cytosol] + hydrogenphosphate [cytosol] + Siroheme [cytosol]

107. sulfate transport in via proton symport (SO4t2)
   proton [extracellular space] + sulfate [extracellular space] <=> proton [cytosol] + sulfate [cytosol]

108. spermidine transport via ABC system (SPMDabc), EC 3.6.3.31
   ATP [cytosol] + Water [cytosol] + Spermidine [extracellular space] => ADP [cytosol] + proton [cytosol] + hydrogenphosphate [cytosol] + Spermidine [cytosol]
   Genes: SPYALAB49_RS04055 and unknown gene and SPYALAB49_RS04065 and unknown genes and SPYALAB49_RS04070 and SPYALAB49_RS04060

109. succinate transport via proton symport (SUCCt2r)
   proton [extracellular space] + Succinate [extracellular space] <=> proton [cytosol] + Succinate [cytosol]

110. sucrose transport via PEP:Pyr PTS (SUCpts), EC 2.7.1.69
   Phosphoenolpyruvate [cytosol] + Sucrose [extracellular space] => Pyruvate [cytosol] + Sucrose 6-phosphate [cytosol]
   Genes: SPYALAB49_RS05460 and SPYALAB49_RS07490 and unknown gene and SPYALAB49_RS07490

111. Thiamine Transport in via Proton Antiport (THMt3)
   proton [cytosol] + Thiamin [extracellular space] <=> proton [extracellular space] + Thiamin [cytosol]

112. L-threonine reversible transport via proton symport (THRt2r)
   proton [extracellular space] + L-threonine [extracellular space] <=> proton [cytosol] + L-threonine [cytosol]

113. trehalose transport via PEP:Pyr PTS (TREpts), EC 2.7.1.69
   Phosphoenolpyruvate [cytosol] + Trehalose [extracellular space] => Pyruvate [cytosol] + alpha,alpha-Trehalose 6-phosphate [cytosol]
   Genes: SPYALAB49_RS05460 and unknown gene and SPYALAB49_RS08590 and SPYALAB49_RS08590

114. L-tryptophan reversible transport via proton symport (TRPt2r)
   proton [extracellular space] + L-tryptophan [extracellular space] <=> proton [cytosol] + L-tryptophan [cytosol]

115. L-tyrosine reversible transport via proton symport (TYRt2r)
   proton [extracellular space] + L-tyrosine [extracellular space] <=> proton [cytosol] + L-tyrosine [cytosol]

116. uracil transport in via proton symport (URAt2)
   proton [extracellular space] + uracil [extracellular space] => proton [cytosol] + uracil [cytosol]
   Genes: SPYALAB49_RS03285

117. L-valine reversible transport via proton symport (VALt2r)
   proton [extracellular space] + L-valine [extracellular space] <=> proton [cytosol] + L-valine [cytosol]
   Genes: SPYALAB49_RS01510

118. xanthine transport in via proton symport (XANt2)
   proton [extracellular space] + Xanthine [extracellular space] => proton [cytosol] + Xanthine [cytosol]
   Genes: SPYALAB49_RS04215

119. Major Facilitator(MFS) TCDB:2.A.1.14.6 (r2137)
   Chloride [extracellular space] <=> Chloride [cytosol]
   Genes: SPYALAB49_RS02860 or SPYALAB49_RS05485

120. Copper transport via ABC system (Cuabc), EC 3.6.3.4
   ATP [cytosol] + Cu2+ [extracellular space] + Water [cytosol] => ADP [cytosol] + Cu2+ [cytosol] + proton [cytosol] + hydrogenphosphate [cytosol]
   Genes: SPYALAB49_RS05680 or SPYALAB49_RS07060

121. Copper export via ATPase (Cut1), EC 3.6.3, 3.6.3.4
   ATP [cytosol] + Cu2+ [cytosol] + Water [cytosol] => ADP [cytosol] + Cu2+ [extracellular space] + proton [cytosol] + hydrogenphosphate [cytosol]
   Genes: SPYALAB49_RS05680 or SPYALAB49_RS07060

122. magnesium transport via ABC system (MG2abc), EC 3.6.3.2
   ATP [cytosol] + Water [cytosol] + magnesium [extracellular space] => ADP [cytosol] + proton [cytosol] + magnesium [cytosol] + hydrogenphosphate [cytosol]

123. magnesium transport in/out via permease (no H+) (MGt5)
   magnesium [cytosol] <=> magnesium [extracellular space]
   Genes: SPYALAB49_RS07535 or SPYALAB49_RS06175

Genes: SPYALAB49_RS00790, SPYALAB49_RS05460, SPYALAB49_RS01390, SPYALAB49_RS01380, SPYALAB49_RS01385, SPYALAB49_RS01370, SPYALAB49_RS02500, SPYALAB49_RS06265, SPYALAB49_RS06270, SPYALAB49_RS06275, SPYALAB49_RS08155, SPYALAB49_RS00970, SPYALAB49_RS00975, SPYALAB49_RS06780, SPYALAB49_RS01065, SPYALAB49_RS05680, SPYALAB49_RS03345, SPYALAB49_RS05240, SPYALAB49_RS08410, SPYALAB49_RS08420, SPYALAB49_RS05250, SPYALAB49_RS05255, SPYALAB49_RS08415, SPYALAB49_RS07535, SPYALAB49_RS06175, SPYALAB49_RS01490, SPYALAB49_RS07060, 487215.4.888_25.peg, 487215.4.889_24.peg, SPYALAB49_RS01730, SPYALAB49_RS03390, SPYALAB49_RS08195, SPYALAB49_RS05230, SPYALAB49_RS05945, SPYALAB49_RS05235, SPYALAB49_RS04195, SPYALAB49_RS04200, SPYALAB49_RS01915, SPYALAB49_RS06935, SPYALAB49_RS01510, SPYALAB49_RS01525, SPYALAB49_RS01520, SPYALAB49_RS07940, SPYALAB49_RS07945, SPYALAB49_RS05175, SPYALAB49_RS05180, SPYALAB49_RS05170, SPYALAB49_RS03960, SPYALAB49_RS07185, SPYALAB49_RS07175, SPYALAB49_RS07180, SPYALAB49_RS01495, SPYALAB49_RS01505, SPYALAB49_RS01955, SPYALAB49_RS01950, SPYALAB49_RS01960, SPYALAB49_RS05275, SPYALAB49_RS05655, SPYALAB49_RS04655, SPYALAB49_RS04645, SPYALAB49_RS04650, SPYALAB49_RS04640, SPYALAB49_RS04635, SPYALAB49_RS06985, SPYALAB49_RS04055, SPYALAB49_RS04065, SPYALAB49_RS04070, SPYALAB49_RS04060, SPYALAB49_RS01690, SPYALAB49_RS07490, SPYALAB49_RS08590, SPYALAB49_RS03285, SPYALAB49_RS04215, SPYALAB49_RS00610, SPYALAB49_RS00615, SPYALAB49_RS06110, SPYALAB49_RS02860, SPYALAB49_RS05485